Path2Models BMID000000140499: Reactions with no subsystem (part 17 of 76)
Organism: Bacillus cereus (strain AH820)
771 reactions and 20000 genes.

reaction | equation | compartment | EC | gene rule | PMID
(continued) or MetaCyc_GHSL_1385_MONOMER_3058 or MetaCyc_GHSL_1385_MONOMER_3059 or MetaCyc_GHSL_1385_MONOMER_3060 or MetaCyc_GHSL_1385_MONOMER_3061 or MetaCyc_GHSL_1385_MONOMER_3062 or MetaCyc_GHSL_1385_MONOMER_3063 or MetaCyc_GHSL_1385_MONOMER_3064 or MetaCyc_GHSL_1385_MONOMER_3065 or MetaCyc_GHSL_1385_MONOMER_3066 or MetaCyc_GHSL_1385_MONOMER_3067 or MetaCyc_GHSL_1385_MONOMER_3068 or MetaCyc_GHSL_1385_MONOMER_3069 or MetaCyc_GHSL_1385_MONOMER_3070 or MetaCyc_GHSL_1385_MONOMER_3071 or MetaCyc_GHSL_1385_MONOMER_3072 or MetaCyc_GHSL_1385_MONOMER_3073 or MetaCyc_GHSL_1385_MONOMER_3074 or MetaCyc_GHSL_1385_MONOMER_3075 or MetaCyc_GHSL_1385_MONOMER_3076 or MetaCyc_GHSL_1385_MONOMER_3077 or MetaCyc_GHSL_1385_MONOMER_3078 or MetaCyc_GHSL_1385_MONOMER_3079 or MetaCyc_GHSL_1385_MONOMER_3080 or MetaCyc_GHSL_1385_MONOMER_3081 or MetaCyc_GHSL_1385_MONOMER_3082 or MetaCyc_GHSL_1385_MONOMER_3083 or MetaCyc_GHSL_1385_MONOMER_3084 or MetaCyc_GHSL_1385_MONOMER_3085 or MetaCyc_GHSL_1385_MONOMER_3086 or MetaCyc_GHSL_1385_MONOMER_3087 or MetaCyc_GHSL_1385_MONOMER_3088 or MetaCyc_GHSL_1385_MONOMER_3089 or MetaCyc_GHSL_1385_MONOMER_3090 or MetaCyc_GHSL_1385_MONOMER_3091 or MetaCyc_GHSL_1385_MONOMER_3092 or MetaCyc_GHSL_1385_MONOMER_3093 or MetaCyc_GHSL_1385_MONOMER_3094 or MetaCyc_GHSL_1385_MONOMER_3095 or MetaCyc_GHSL_1385_MONOMER_3096 or MetaCyc_GHSL_1385_MONOMER_3097 or MetaCyc_GHSL_1385_MONOMER_3098 or MetaCyc_GHSL_1385_MONOMER_3099 or MetaCyc_GHSL_1385_MONOMER_3100 or MetaCyc_GHSL_1385_MONOMER_3101 or MetaCyc_GHSL_1385_MONOMER_3102 or MetaCyc_GHSL_1385_MONOMER_3103 or MetaCyc_GHSL_1385_MONOMER_3104 or MetaCyc_GHSL_1385_MONOMER_3105 or MetaCyc_GHSL_1385_MONOMER_3106 or MetaCyc_GHSL_1385_MONOMER_3107 or MetaCyc_GHSL_1385_MONOMER_3108 or MetaCyc_GHSL_1385_MONOMER_3109 or MetaCyc_GHSL_1385_MONOMER_3110 or MetaCyc_GHSL_1385_MONOMER_3111 or MetaCyc_GHSL_1385_MONOMER_3112 or MetaCyc_GHSL_1385_MONOMER_3113 or MetaCyc_GHSL_1385_MONOMER_3114 or MetaCyc_GHSL_1385_MONOMER_3115 or MetaCyc_GHSL_1385_MONOMER_3116 or MetaCyc_GHSL_1385_MONOMER_3117 or MetaCyc_GHSL_1385_MONOMER_3118 or MetaCyc_GHSL_1385_MONOMER_3119 or MetaCyc_GHSL_1385_MONOMER_3120 or MetaCyc_GHSL_1385_MONOMER_3121 or MetaCyc_GHSL_1385_MONOMER_3122 or MetaCyc_GHSL_1385_MONOMER_3123 or MetaCyc_GHSL_1385_MONOMER_3124 or MetaCyc_GHSL_1385_MONOMER_3125 or MetaCyc_GHSL_1385_MONOMER_3126 or MetaCyc_GHSL_1385_MONOMER_3127 or MetaCyc_GHSL_1385_MONOMER_3128 or MetaCyc_GHSL_1385_MONOMER_3129 or MetaCyc_GHSL_1385_MONOMER_3130 or MetaCyc_GHSL_1385_MONOMER_3131 or MetaCyc_GHSL_1385_MONOMER_3132 or MetaCyc_GHSL_1385_MONOMER_3133 or MetaCyc_GHSL_1385_MONOMER_3134 or MetaCyc_GHSL_1385_MONOMER_3135 or MetaCyc_GHSL_1385_MONOMER_3136 or MetaCyc_GHSL_1385_MONOMER_3137 or MetaCyc_GHSL_1385_MONOMER_3138 or MetaCyc_GHSL_1385_MONOMER_3139 or MetaCyc_GHSL_1385_MONOMER_3140 or MetaCyc_GHSL_1385_MONOMER_3141 or MetaCyc_GHSL_1385_MONOMER_3142 or MetaCyc_GHSL_1385_MONOMER_3143 or MetaCyc_GHSL_1385_MONOMER_3144 or MetaCyc_GHSL_1385_MONOMER_3145 or MetaCyc_GHSL_1385_MONOMER_3146 or MetaCyc_GHSL_1385_MONOMER_3147 or MetaCyc_GHSL_1385_MONOMER_3148 or MetaCyc_GHSL_1385_MONOMER_3149 or MetaCyc_GHSL_1385_MONOMER_3150 or MetaCyc_GHSL_1385_MONOMER_3151 or MetaCyc_GHSL_1385_MONOMER_3152 or MetaCyc_GHSL_1385_MONOMER_3153 or MetaCyc_GHSL_1385_MONOMER_3154 or MetaCyc_GHSL_1385_MONOMER_3155 or MetaCyc_GHSL_1385_MONOMER_3156 or MetaCyc_GHSL_1385_MONOMER_3157 or MetaCyc_GHSL_1385_MONOMER_3158 or MetaCyc_GHSL_1385_MONOMER_3159 or MetaCyc_GHSL_1385_MONOMER_3160 or MetaCyc_GHSL_1385_MONOMER_3161 or MetaCyc_GHSL_1385_MONOMER_3162 or MetaCyc_GHSL_1385_MONOMER_3163 or MetaCyc_GHSL_1385_MONOMER_3164 or MetaCyc_GHSL_1385_MONOMER_3165 or MetaCyc_GHSL_1385_MONOMER_3166 or MetaCyc_GHSL_1385_MONOMER_3167 or MetaCyc_GHSL_1385_MONOMER_3168 or MetaCyc_GHSL_1385_MONOMER_3169 or MetaCyc_GHSL_1385_MONOMER_3170 or MetaCyc_GHSL_1385_MONOMER_3171 or MetaCyc_GHSL_1385_MONOMER_3172 or MetaCyc_GHSL_1385_MONOMER_3173 or MetaCyc_GHSL_1385_MONOMER_3174 or MetaCyc_GHSL_1385_MONOMER_3175 or MetaCyc_GHSL_1385_MONOMER_3176 or MetaCyc_GHSL_1385_MONOMER_3177 or MetaCyc_GHSL_1385_MONOMER_3178 or MetaCyc_GHSL_1385_MONOMER_3179 or MetaCyc_GHSL_1385_MONOMER_3180 or MetaCyc_GHSL_1385_MONOMER_3181 or MetaCyc_GHSL_1385_MONOMER_3182 or MetaCyc_GHSL_1385_MONOMER_3183 or MetaCyc_GHSL_1385_MONOMER_3184 or MetaCyc_GHSL_1385_MONOMER_3185 or MetaCyc_GHSL_1385_MONOMER_3186 or MetaCyc_GHSL_1385_MONOMER_3187 or MetaCyc_GHSL_1385_MONOMER_3188 or MetaCyc_GHSL_1385_MONOMER_3189 or MetaCyc_GHSL_1385_MONOMER_3190 or MetaCyc_GHSL_1385_MONOMER_3191 or MetaCyc_GHSL_1385_MONOMER_3192 or MetaCyc_GHSL_1385_MONOMER_3193 or MetaCyc_GHSL_1385_MONOMER_3194 or MetaCyc_GHSL_1385_MONOMER_3195 or MetaCyc_GHSL_1385_MONOMER_3196 or MetaCyc_GHSL_1385_MONOMER_3197 or MetaCyc_GHSL_1385_MONOMER_3198 or MetaCyc_GHSL_1385_MONOMER_3199 or MetaCyc_GHSL_1385_MONOMER_3200 or MetaCyc_GHSL_1385_MONOMER_3201 or MetaCyc_GHSL_1385_MONOMER_3202 or MetaCyc_GHSL_1385_MONOMER_3203 or MetaCyc_GHSL_1385_MONOMER_3204 or MetaCyc_GHSL_1385_MONOMER_3205 or MetaCyc_GHSL_1385_MONOMER_3206 or MetaCyc_GHSL_1385_MONOMER_3207 or MetaCyc_GHSL_1385_MONOMER_3208 or MetaCyc_GHSL_1385_MONOMER_3209 or MetaCyc_GHSL_1385_MONOMER_3210 or MetaCyc_GHSL_1385_MONOMER_3211 or MetaCyc_GHSL_1385_MONOMER_3212 or MetaCyc_GHSL_1385_MONOMER_3213 or MetaCyc_GHSL_1385_MONOMER_3214 or MetaCyc_GHSL_1385_MONOMER_3215 or MetaCyc_GHSL_1385_MONOMER_3216 or MetaCyc_GHSL_1385_MONOMER_3217 or MetaCyc_GHSL_1385_MONOMER_3218 or MetaCyc_GHSL_1385_MONOMER_3219 or MetaCyc_GHSL_1385_MONOMER_3220 or MetaCyc_GHSL_1385_MONOMER_3221 or MetaCyc_GHSL_1385_MONOMER_3222 or MetaCyc_GHSL_1385_MONOMER_3223 or MetaCyc_GHSL_1385_MONOMER_3224 or MetaCyc_GHSL_1385_MONOMER_3225 or MetaCyc_GHSL_1385_MONOMER_3226 or MetaCyc_GHSL_1385_MONOMER_3227 or MetaCyc_GHSL_1385_MONOMER_3228 or MetaCyc_GHSL_1385_MONOMER_3229 or MetaCyc_GHSL_1385_MONOMER_3230 or MetaCyc_GHSL_1385_MONOMER_3231 or MetaCyc_GHSL_1385_MONOMER_3232 or MetaCyc_GHSL_1385_MONOMER_3233 or MetaCyc_GHSL_1385_MONOMER_3234 or MetaCyc_GHSL_1385_MONOMER_3235 or MetaCyc_GHSL_1385_MONOMER_3236 or MetaCyc_GHSL_1385_MONOMER_3237 or MetaCyc_GHSL_1385_MONOMER_3238 or MetaCyc_GHSL_1385_MONOMER_3239 or MetaCyc_GHSL_1385_MONOMER_3240 or MetaCyc_GHSL_1385_MONOMER_3241 or MetaCyc_GHSL_1385_MONOMER_3242 or MetaCyc_GHSL_1385_MONOMER_3243 or MetaCyc_GHSL_1385_MONOMER_3244 or MetaCyc_GHSL_1385_MONOMER_3245 or MetaCyc_GHSL_1385_MONOMER_3246 or MetaCyc_GHSL_1385_MONOMER_3247 or MetaCyc_GHSL_1385_MONOMER_3248 or MetaCyc_GHSL_1385_MONOMER_3249 or MetaCyc_GHSL_1385_MONOMER_3250 or MetaCyc_GHSL_1385_MONOMER_3251 or MetaCyc_GHSL_1385_MONOMER_3252 or MetaCyc_GHSL_1385_MONOMER_3253 or MetaCyc_GHSL_1385_MONOMER_3254 or MetaCyc_GHSL_1385_MONOMER_3255 or MetaCyc_GHSL_1385_MONOMER_3256 or MetaCyc_GHSL_1385_MONOMER_3257 or MetaCyc_GHSL_1385_MONOMER_3258 or MetaCyc_GHSL_1385_MONOMER_3259 or MetaCyc_GHSL_1385_MONOMER_3260 or MetaCyc_GHSL_1385_MONOMER_3261 or MetaCyc_GHSL_1385_MONOMER_3262 or MetaCyc_GHSL_1385_MONOMER_3263 or MetaCyc_GHSL_1385_MONOMER_3264 or MetaCyc_GHSL_1385_MONOMER_3265 or MetaCyc_GHSL_1385_MONOMER_3266 or MetaCyc_GHSL_1385_MONOMER_3267 or MetaCyc_GHSL_1385_MONOMER_3268 or MetaCyc_GHSL_1385_MONOMER_3269 or MetaCyc_GHSL_1385_MONOMER_3270 or MetaCyc_GHSL_1385_MONOMER_3271 or MetaCyc_GHSL_1385_MONOMER_3272 or MetaCyc_GHSL_1385_MONOMER_3273 or MetaCyc_GHSL_1385_MONOMER_3274 or MetaCyc_GHSL_1385_MONOMER_3275 or MetaCyc_GHSL_1385_MONOMER_3276 or MetaCyc_GHSL_1385_MONOMER_3277 or MetaCyc_GHSL_1385_MONOMER_3278 or MetaCyc_GHSL_1385_MONOMER_3279 or MetaCyc_GHSL_1385_MONOMER_3280 or MetaCyc_GHSL_1385_MONOMER_3281 or MetaCyc_GHSL_1385_MONOMER_3282 or MetaCyc_GHSL_1385_MONOMER_3283 or MetaCyc_GHSL_1385_MONOMER_3284 or MetaCyc_GHSL_1385_MONOMER_3285 or MetaCyc_GHSL_1385_MONOMER_3286 or MetaCyc_GHSL_1385_MONOMER_3287 or MetaCyc_GHSL_1385_MONOMER_3288 or MetaCyc_GHSL_1385_MONOMER_3289 or MetaCyc_GHSL_1385_MONOMER_3290 or MetaCyc_GHSL_1385_MONOMER_3291 or MetaCyc_GHSL_1385_MONOMER_3292 or MetaCyc_GHSL_1385_MONOMER_3293 or MetaCyc_GHSL_1385_MONOMER_3294 or MetaCyc_GHSL_1385_MONOMER_3295 or MetaCyc_GHSL_1385_MONOMER_3296 or MetaCyc_GHSL_1385_MONOMER_3297 or MetaCyc_GHSL_1385_MONOMER_3298 or MetaCyc_GHSL_1385_MONOMER_3299 or MetaCyc_GHSL_1385_MONOMER_3300 or MetaCyc_GHSL_1385_MONOMER_3301 or MetaCyc_GHSL_1385_MONOMER_3302 or MetaCyc_GHSL_1385_MONOMER_3303 or MetaCyc_GHSL_1385_MONOMER_3304 or MetaCyc_GHSL_1385_MONOMER_3305 or MetaCyc_GHSL_1385_MONOMER_3306 or MetaCyc_GHSL_1385_MONOMER_3307 or MetaCyc_GHSL_1385_MONOMER_3308 or MetaCyc_GHSL_1385_MONOMER_3309 or MetaCyc_GHSL_1385_MONOMER_3310 or MetaCyc_GHSL_1385_MONOMER_3311 or MetaCyc_GHSL_1385_MONOMER_3312 or MetaCyc_GHSL_1385_MONOMER_3313 or MetaCyc_GHSL_1385_MONOMER_3314 or MetaCyc_GHSL_1385_MONOMER_3315 or MetaCyc_GHSL_1385_MONOMER_3316 or MetaCyc_GHSL_1385_MONOMER_3317 or MetaCyc_GHSL_1385_MONOMER_3318 or MetaCyc_GHSL_1385_MONOMER_3319 or MetaCyc_GHSL_1385_MONOMER_3320 or MetaCyc_GHSL_1385_MONOMER_3321 or MetaCyc_GHSL_1385_MONOMER_3322 or MetaCyc_GHSL_1385_MONOMER_3323 or MetaCyc_GHSL_1385_MONOMER_3324 or MetaCyc_GHSL_1385_MONOMER_3325 or MetaCyc_GHSL_1385_MONOMER_3326 or MetaCyc_GHSL_1385_MONOMER_3327 or MetaCyc_GHSL_1385_MONOMER_3328 or MetaCyc_GHSL_1385_MONOMER_3329 or MetaCyc_GHSL_1385_MONOMER_3330 or MetaCyc_GHSL_1385_MONOMER_3331 or MetaCyc_GHSL_1385_MONOMER_3332 or MetaCyc_GHSL_1385_MONOMER_3333 or MetaCyc_GHSL_1385_MONOMER_3334 or MetaCyc_GHSL_1385_MONOMER_3335 or MetaCyc_GHSL_1385_MONOMER_3336 or MetaCyc_GHSL_1385_MONOMER_3337 or MetaCyc_GHSL_1385_MONOMER_3338 or MetaCyc_GHSL_1385_MONOMER_3339 or MetaCyc_GHSL_1385_MONOMER_3340 or MetaCyc_GHSL_1385_MONOMER_3341 or MetaCyc_GHSL_1385_MONOMER_3342 or MetaCyc_GHSL_1385_MONOMER_3343 or MetaCyc_GHSL_1385_MONOMER_3344 or MetaCyc_GHSL_1385_MONOMER_3345 or MetaCyc_GHSL_1385_MONOMER_3346 or MetaCyc_GHSL_1385_MONOMER_3347 or MetaCyc_GHSL_1385_MONOMER_3348 or MetaCyc_GHSL_1385_MONOMER_3349 or MetaCyc_GHSL_1385_MONOMER_3350 or MetaCyc_GHSL_1385_MONOMER_3351 or MetaCyc_GHSL_1385_MONOMER_3352 or MetaCyc_GHSL_1385_MONOMER_3353 or MetaCyc_GHSL_1385_MONOMER_3354 or MetaCyc_GHSL_1385_MONOMER_3355 or MetaCyc_GHSL_1385_MONOMER_3356 or MetaCyc_GHSL_1385_MONOMER_3357 or MetaCyc_GHSL_1385_MONOMER_3358 or MetaCyc_GHSL_1385_MONOMER_3359 or MetaCyc_GHSL_1385_MONOMER_3360 or MetaCyc_GHSL_1385_MONOMER_3361 or MetaCyc_GHSL_1385_MONOMER_3362 or MetaCyc_GHSL_1385_MONOMER_3363 or MetaCyc_GHSL_1385_MONOMER_3364 or MetaCyc_GHSL_1385_MONOMER_3365 or MetaCyc_GHSL_1385_MONOMER_3366 or MetaCyc_GHSL_1385_MONOMER_3367 or MetaCyc_GHSL_1385_MONOMER_3368 or MetaCyc_GHSL_1385_MONOMER_3369 or MetaCyc_GHSL_1385_MONOMER_3370 or MetaCyc_GHSL_1385_MONOMER_3371 or MetaCyc_GHSL_1385_MONOMER_3372 or MetaCyc_GHSL_1385_MONOMER_3373 or MetaCyc_GHSL_1385_MONOMER_3374 or MetaCyc_GHSL_1385_MONOMER_3375 or MetaCyc_GHSL_1385_MONOMER_3376 or MetaCyc_GHSL_1385_MONOMER_3377 or MetaCyc_GHSL_1385_MONOMER_3378 or MetaCyc_GHSL_1385_MONOMER_3379 or MetaCyc_GHSL_1385_MONOMER_3380 or MetaCyc_GHSL_1385_MONOMER_3381 or MetaCyc_GHSL_1385_MONOMER_3382 or MetaCyc_GHSL_1385_MONOMER_3383 or MetaCyc_GHSL_1385_MONOMER_3384 or MetaCyc_GHSL_1385_MONOMER_3385 or MetaCyc_GHSL_1385_MONOMER_3386 or MetaCyc_GHSL_1385_MONOMER_3387 or MetaCyc_GHSL_1385_MONOMER_3388 or MetaCyc_GHSL_1385_MONOMER_3389 or MetaCyc_GHSL_1385_MONOMER_3390 or MetaCyc_GHSL_1385_MONOMER_3391 or MetaCyc_GHSL_1385_MONOMER_3392 or MetaCyc_GHSL_1385_MONOMER_3393 or MetaCyc_GHSL_1385_MONOMER_3394 or MetaCyc_GHSL_1385_MONOMER_3395 or MetaCyc_GHSL_1385_MONOMER_3396 or MetaCyc_GHSL_1385_MONOMER_3397 or MetaCyc_GHSL_1385_MONOMER_3398 or MetaCyc_GHSL_1385_MONOMER_3399 or MetaCyc_GHSL_1385_MONOMER_3400 or MetaCyc_GHSL_1385_MONOMER_3401 or MetaCyc_GHSL_1385_MONOMER_3402 or MetaCyc_GHSL_1385_MONOMER_3403 or MetaCyc_GHSL_1385_MONOMER_3404 or MetaCyc_GHSL_1385_MONOMER_3405 or MetaCyc_GHSL_1385_MONOMER_3406 or MetaCyc_GHSL_1385_MONOMER_3407 or MetaCyc_GHSL_1385_MONOMER_3408 or MetaCyc_GHSL_1385_MONOMER_3409 or MetaCyc_GHSL_1385_MONOMER_3410 or MetaCyc_GHSL_1385_MONOMER_3411 or MetaCyc_GHSL_1385_MONOMER_3412 or MetaCyc_GHSL_1385_MONOMER_3413 or MetaCyc_GHSL_1385_MONOMER_3414 or MetaCyc_GHSL_1385_MONOMER_3415 or MetaCyc_GHSL_1385_MONOMER_3416 or MetaCyc_GHSL_1385_MONOMER_3417 or MetaCyc_GHSL_1385_MONOMER_3418 or MetaCyc_GHSL_1385_MONOMER_3419 or MetaCyc_GHSL_1385_MONOMER_3420 or MetaCyc_GHSL_1385_MONOMER_3421 or MetaCyc_GHSL_1385_MONOMER_3422 or MetaCyc_GHSL_1385_MONOMER_3423 or MetaCyc_GHSL_1385_MONOMER_3424 or MetaCyc_GHSL_1385_MONOMER_3425 or MetaCyc_GHSL_1385_MONOMER_3426 or MetaCyc_GHSL_1385_MONOMER_3427 or MetaCyc_GHSL_1385_MONOMER_3428 or MetaCyc_GHSL_1385_MONOMER_3429 or MetaCyc_GHSL_1385_MONOMER_3430 or MetaCyc_GHSL_1385_MONOMER_3431 or MetaCyc_GHSL_1385_MONOMER_3432 or MetaCyc_GHSL_1385_MONOMER_3433 or MetaCyc_GHSL_1385_MONOMER_3434 or MetaCyc_GHSL_1385_MONOMER_3435 or MetaCyc_GHSL_1385_MONOMER_3436 or MetaCyc_GHSL_1385_MONOMER_3437 or MetaCyc_GHSL_1385_MONOMER_3438 or MetaCyc_GHSL_1385_MONOMER_3439 or MetaCyc_GHSL_1385_MONOMER_3440 or MetaCyc_GHSL_1385_MONOMER_3441 or MetaCyc_GHSL_1385_MONOMER_3442 or MetaCyc_GHSL_1385_MONOMER_3443 or MetaCyc_GHSL_1385_MONOMER_3444 or MetaCyc_GHSL_1385_MONOMER_3445 or MetaCyc_GHSL_1385_MONOMER_3446 or MetaCyc_GHSL_1385_MONOMER_3447 or MetaCyc_GHSL_1385_MONOMER_3448 or MetaCyc_GHSL_1385_MONOMER_3449 or MetaCyc_GHSL_1385_MONOMER_3450 or MetaCyc_GHSL_1385_MONOMER_3451 or MetaCyc_GHSL_1385_MONOMER_3452 or MetaCyc_GHSL_1385_MONOMER_3453 or MetaCyc_GHSL_1385_MONOMER_3454 or MetaCyc_GHSL_1385_MONOMER_3455 or MetaCyc_GHSL_1385_MONOMER_3456 or MetaCyc_GHSL_1385_MONOMER_3457 or MetaCyc_GHSL_1385_MONOMER_3458 or MetaCyc_GHSL_1385_MONOMER_3459 or MetaCyc_GHSL_1385_MONOMER_3460 or MetaCyc_GHSL_1385_MONOMER_3461 or MetaCyc_GHSL_1385_MONOMER_3462 or MetaCyc_GHSL_1385_MONOMER_3463 or MetaCyc_GHSL_1385_MONOMER_3464 or MetaCyc_GHSL_1385_MONOMER_3465 or MetaCyc_GHSL_1385_MONOMER_3466 or MetaCyc_GHSL_1385_MONOMER_3467 or MetaCyc_GHSL_1385_MONOMER_3468 or MetaCyc_GHSL_1385_MONOMER_3469 or MetaCyc_GHSL_1385_MONOMER_3470 or MetaCyc_GHSL_1385_MONOMER_3471 or MetaCyc_GHSL_1385_MONOMER_3472 or MetaCyc_GHSL_1385_MONOMER_3473 or MetaCyc_GHSL_1385_MONOMER_3474 or MetaCyc_GHSL_1385_MONOMER_3475 or MetaCyc_GHSL_1385_MONOMER_3476 or MetaCyc_GHSL_1385_MONOMER_3477 or MetaCyc_GHSL_1385_MONOMER_3478 or MetaCyc_GHSL_1385_MONOMER_3479 or MetaCyc_GHSL_1385_MONOMER_3480 or MetaCyc_GHSL_1385_MONOMER_3481 or MetaCyc_GHSL_1385_MONOMER_3482 or MetaCyc_GHSL_1385_MONOMER_3483 or MetaCyc_GHSL_1385_MONOMER_3484 or MetaCyc_GHSL_1385_MONOMER_3485 or MetaCyc_GHSL_1385_MONOMER_3486 or MetaCyc_GHSL_1385_MONOMER_3487 or MetaCyc_GHSL_1385_MONOMER_3488 or MetaCyc_GHSL_1385_MONOMER_3489 or MetaCyc_GHSL_1385_MONOMER_3490 or MetaCyc_GHSL_1385_MONOMER_3491 or MetaCyc_GHSL_1385_MONOMER_3492 or MetaCyc_GHSL_1385_MONOMER_3493 or MetaCyc_GHSL_1385_MONOMER_3494 or MetaCyc_GHSL_1385_MONOMER_3495 or MetaCyc_GHSL_1385_MONOMER_3496 or MetaCyc_GHSL_1385_MONOMER_3497 or MetaCyc_GHSL_1385_MONOMER_3498 or MetaCyc_GHSL_1385_MONOMER_3499 or MetaCyc_GHSL_1385_MONOMER_3500 or MetaCyc_GHSL_1385_MONOMER_3501 or MetaCyc_GHSL_1385_MONOMER_3502 or MetaCyc_GHSL_1385_MONOMER_3503 or MetaCyc_GHSL_1385_MONOMER_3504 or MetaCyc_GHSL_1385_MONOMER_3505 or MetaCyc_GHSL_1385_MONOMER_3506 or MetaCyc_GHSL_1385_MONOMER_3507 or MetaCyc_GHSL_1385_MONOMER_3508 or MetaCyc_GHSL_1385_MONOMER_3509 or MetaCyc_GHSL_1385_MONOMER_3510 or MetaCyc_GHSL_1385_MONOMER_3511 or MetaCyc_GHSL_1385_MONOMER_3512 or MetaCyc_GHSL_1385_MONOMER_3513 or MetaCyc_GHSL_1385_MONOMER_3514 or MetaCyc_GHSL_1385_MONOMER_3515 or MetaCyc_GHSL_1385_MONOMER_3516 or MetaCyc_GHSL_1385_MONOMER_3517 or MetaCyc_GHSL_1385_MONOMER_3518 or MetaCyc_GHSL_1385_MONOMER_3519 or MetaCyc_GHSL_1385_MONOMER_3520 or MetaCyc_GHSL_1385_MONOMER_3521 or MetaCyc_GHSL_1385_MONOMER_3522 or MetaCyc_GHSL_1385_MONOMER_3523 or MetaCyc_GHSL_1385_MONOMER_3524 or MetaCyc_GHSL_1385_MONOMER_3525 or MetaCyc_GHSL_1385_MONOMER_3526 or MetaCyc_GHSL_1385_MONOMER_3527 or MetaCyc_GHSL_1385_MONOMER_3528 or MetaCyc_GHSL_1385_MONOMER_3529 or MetaCyc_GHSL_1385_MONOMER_3530 or MetaCyc_GHSL_1385_MONOMER_3531 or MetaCyc_GHSL_1385_MONOMER_3532 or MetaCyc_GHSL_1385_MONOMER_3533 or MetaCyc_GHSL_1385_MONOMER_3534 or MetaCyc_GHSL_1385_MONOMER_3535 or MetaCyc_GHSL_1385_MONOMER_3536 or MetaCyc_GHSL_1385_MONOMER_3537 or MetaCyc_GHSL_1385_MONOMER_3538 or MetaCyc_GHSL_1385_MONOMER_3539 or MetaCyc_GHSL_1385_MONOMER_3540 or MetaCyc_GHSL_1385_MONOMER_3541 or MetaCyc_GHSL_1385_MONOMER_3542 or MetaCyc_GHSL_1385_MONOMER_3543 or MetaCyc_GHSL_1385_MONOMER_3544 or MetaCyc_GHSL_1385_MONOMER_3545 or MetaCyc_GHSL_1385_MONOMER_3546 or MetaCyc_GHSL_1385_MONOMER_3547 or MetaCyc_GHSL_1385_MONOMER_3548 or MetaCyc_GHSL_1385_MONOMER_3549 or MetaCyc_GHSL_1385_MONOMER_3550 or MetaCyc_GHSL_1385_MONOMER_3551 or MetaCyc_GHSL_1385_MONOMER_3552 or MetaCyc_GHSL_1385_MONOMER_3553 or MetaCyc_GHSL_1385_MONOMER_3554 or MetaCyc_GHSL_1385_MONOMER_3555 or MetaCyc_GHSL_1385_MONOMER_3556 or MetaCyc_GHSL_1385_MONOMER_3557 or MetaCyc_GHSL_1385_MONOMER_3558 or MetaCyc_GHSL_1385_MONOMER_3559 or MetaCyc_GHSL_1385_MONOMER_3560 or MetaCyc_GHSL_1385_MONOMER_3561 or MetaCyc_GHSL_1385_MONOMER_3562 or MetaCyc_GHSL_1385_MONOMER_3563 or MetaCyc_GHSL_1385_MONOMER_3564 or MetaCyc_GHSL_1385_MONOMER_3565 or MetaCyc_GHSL_1385_MONOMER_3566 or MetaCyc_GHSL_1385_MONOMER_3567 or MetaCyc_GHSL_1385_MONOMER_3568 or MetaCyc_GHSL_1385_MONOMER_3569 or MetaCyc_GHSL_1385_MONOMER_3570 or MetaCyc_GHSL_1385_MONOMER_3571 or MetaCyc_GHSL_1385_MONOMER_3572 or MetaCyc_GHSL_1385_MONOMER_3573 or MetaCyc_GHSL_1385_MONOMER_3574 or MetaCyc_GHSL_1385_MONOMER_3575 or MetaCyc_GHSL_1385_MONOMER_3576 or MetaCyc_GHSL_1385_MONOMER_3577 or MetaCyc_GHSL_1385_MONOMER_3578 or MetaCyc_GHSL_1385_MONOMER_3579 or MetaCyc_GHSL_1385_MONOMER_3580 or MetaCyc_GHSL_1385_MONOMER_3581 or MetaCyc_GHSL_1385_MONOMER_3582 or MetaCyc_GHSL_1385_MONOMER_3583 or MetaCyc_GHSL_1385_MONOMER_3584 or MetaCyc_GHSL_1385_MONOMER_3585 or MetaCyc_GHSL_1385_MONOMER_3586 or MetaCyc_GHSL_1385_MONOMER_3587 or MetaCyc_GHSL_1385_MONOMER_3588 or MetaCyc_GHSL_1385_MONOMER_3589 or MetaCyc_GHSL_1385_MONOMER_3590 or MetaCyc_GHSL_1385_MONOMER_3591 or MetaCyc_GHSL_1385_MONOMER_3592 or MetaCyc_GHSL_1385_MONOMER_3593 or MetaCyc_GHSL_1385_MONOMER_3594 or MetaCyc_GHSL_1385_MONOMER_3595 or MetaCyc_GHSL_1385_MONOMER_3596 or MetaCyc_GHSL_1385_MONOMER_3597 or MetaCyc_GHSL_1385_MONOMER_3598 or MetaCyc_GHSL_1385_MONOMER_3599 or MetaCyc_GHSL_1385_MONOMER_3600 or MetaCyc_GHSL_1385_MONOMER_3601 or MetaCyc_GHSL_1385_MONOMER_3602 or MetaCyc_GHSL_1385_MONOMER_3603 or MetaCyc_GHSL_1385_MONOMER_3604 or MetaCyc_GHSL_1385_MONOMER_3605 or MetaCyc_GHSL_1385_MONOMER_3606 or MetaCyc_GHSL_1385_MONOMER_3607 or MetaCyc_GHSL_1385_MONOMER_3608 or MetaCyc_GHSL_1385_MONOMER_3609 or MetaCyc_GHSL_1385_MONOMER_3610 or MetaCyc_GHSL_1385_MONOMER_3611 or MetaCyc_GHSL_1385_MONOMER_3612 or MetaCyc_GHSL_1385_MONOMER_3613 or MetaCyc_GHSL_1385_MONOMER_3614 or MetaCyc_GHSL_1385_MONOMER_3615 or MetaCyc_GHSL_1385_MONOMER_3616 or MetaCyc_GHSL_1385_MONOMER_3617 or MetaCyc_GHSL_1385_MONOMER_3618 or MetaCyc_GHSL_1385_MONOMER_3619 or MetaCyc_GHSL_1385_MONOMER_3620 or MetaCyc_GHSL_1385_MONOMER_3621 or MetaCyc_GHSL_1385_MONOMER_3622 or MetaCyc_GHSL_1385_MONOMER_3623 or MetaCyc_GHSL_1385_MONOMER_3624 or MetaCyc_GHSL_1385_MONOMER_3625 or MetaCyc_GHSL_1385_MONOMER_3626 or MetaCyc_GHSL_1385_MONOMER_3627 or MetaCyc_GHSL_1385_MONOMER_3628 or MetaCyc_GHSL_1385_MONOMER_3629 or MetaCyc_GHSL_1385_MONOMER_3630 or MetaCyc_GHSL_1385_MONOMER_3631 or MetaCyc_GHSL_1385_MONOMER_3632 or MetaCyc_GHSL_1385_MONOMER_3633 or MetaCyc_GHSL_1385_MONOMER_3634 or MetaCyc_GHSL_1385_MONOMER_3635 or MetaCyc_GHSL_1385_MONOMER_3636 or MetaCyc_GHSL_1385_MONOMER_3637 or MetaCyc_GHSL_1385_MONOMER_3638 or MetaCyc_GHSL_1385_MONOMER_3639 or MetaCyc_GHSL_1385_MONOMER_3640 or MetaCyc_GHSL_1385_MONOMER_3641 or MetaCyc_GHSL_1385_MONOMER_3642 or MetaCyc_GHSL_1385_MONOMER_3643 or MetaCyc_GHSL_1385_MONOMER_3644